One subsystem of allOutput (diCenzo-GC/S_meliloti_pSymA_swapping), a genome-scale metabolic model of an organism or community that the file does not name: 20 reactions and 34 genes.
The model file names no subsystems; reactions are grouped by the subsystem or pathway that their identifiers have in BiGG, VMH, KEGG or MetaCyc, so a group may be only a fragment of its pathway.

1. ATP:pyruvate O2-phosphotransferase, EC 2.7.1.40
   ATP + Pyruvate <=> ADP + Phosphoenolpyruvate  (cytosol)
   Genes: Annotation_Ak83.CDS.13652

2. 2-Phospho-D-glycerate hydro-lyase, EC 4.2.1.11
   2-Phospho-D-glycerate <=> H2O + Phosphoenolpyruvate  (cytosol)
   Genes: Annotation_Ak83.CDS.12060

3. ATP:oxaloacetate carboxy-lyase (transphosphorylating), EC 4.1.1.49
   H+ + ATP + Oxaloacetate => ADP + CO2 + Phosphoenolpyruvate  (cytosol)
   Genes: Annotation_Ak83.CDS.14186

4. Ethanol:NAD+ oxidoreductase, EC 1.1.1.1, 1.1.1.71
   NAD + Ethanol <=> NADH + H+ + Acetaldehyde  (cytosol)
   Genes: (Annotation_Ak83.CDS.11497 or Annotation_Ak83.CDS.13555 or Annotation_Ak83.CDS.13303 or Annotation_Ak83.CDS.13713 or Annotation_Ak83.CDS.12720 or Annotation_Ak83.CDS.7927 or Annotation_Ak83.CDS.13000) or (Annotation_Ak83.CDS.5615)

5. Acetaldehyde:NAD+ oxidoreductase, EC 1.2.1.3, 1.2.1.5
   NAD + H2O + Acetaldehyde => NADH + 2 H+ + Acetate  (cytosol)
   Genes: (Annotation_Ak83.CDS.8946 or Annotation_Ak83.CDS.7950) or (Annotation_Ak83.CDS.8088 or Annotation_Ak83.CDS.9067)

6. Acetate:CoA ligase (AMP-forming), EC 6.2.1.1
   CoA + H+ + ATP + Acetate <=> PPi + Acetyl-CoA + AMP  (cytosol)
   Genes: Annotation_Ak83.CDS.14128 or Annotation_Ak83.CDS.14130 or Annotation_Ak83.CDS.13494

7. acetyl-CoA:enzyme N6-(dihydrolipoyl)lysine S-acetyltransferase, EC 2.3.1.12
   Acetyl-CoA + Dihydrolipoamide <=> CoA + S-Acetyldihydrolipoamide  (cytosol)
   Genes: Annotation_Ak83.CDS.12066

8. 2-(alpha-Hydroxyethyl)thiamine diphosphate:lipoamide, EC 1.2.4.1
   2-Hydroxyethyl-ThPP + Lipoamide <=> TPP + S-Acetyldihydrolipoamide  (cytosol)
   Genes: Annotation_Ak83.CDS.12065 and Annotation_Ak83.CDS.12064

9. pyruvate:thiamin diphosphate acetaldehydetransferase, EC 1.2.4.1, 2.2.1.6, 4.1.1.1
   TPP + H+ + Pyruvate => CO2 + 2-Hydroxyethyl-ThPP  (cytosol)
   Genes: ((Annotation_Ak83.CDS.12901 and Annotation_Ak83.CDS.12900) or (Annotation_Ak83.CDS.12065 and Annotation_Ak83.CDS.12064)) or (Annotation_Ak83.CDS.8256)

10. rxn00544, EC 4.1.1.1
   TPP + Acetaldehyde <=> 2-Hydroxyethyl-ThPP  (cytosol)
   Genes: Annotation_Ak83.CDS.8256

11. alpha-D-Glucose 1-phosphate 1,6-phosphomutase, EC 5.4.2.2, 5.4.2.5
   Glucose-1-phosphate <=> D-glucose-6-phosphate  (cytosol)
   Genes: Annotation_Ak83.CDS.13709

12. alpha-D-Glucose 6-phosphate ketol-isomerase, EC 5.1.3.15, 5.3.1.9
   D-glucose-6-phosphate <=> beta-D-Glucose 6-phosphate  (cytosol)
   Genes: Annotation_Ak83.CDS.10940

13. ATP:D-glucose 6-phosphotransferase, EC 2.7.1.1, 2.7.1.2
   beta-D-Glucose + ATP <=> ADP + beta-D-Glucose 6-phosphate  (cytosol)
   Genes: Annotation_Ak83.CDS.14300

14. beta-D-Glucose 6-phosphate ketol-isomerase, EC 5.3.1.9
   beta-D-Glucose 6-phosphate <=> D-fructose-6-phosphate  (cytosol)
   Genes: Annotation_Ak83.CDS.10940

15. 2-Phospho-D-glycerate 2,3-phosphomutase, EC 5.4.2.1, 5.4.2.11, 5.4.2.12
   2-Phospho-D-glycerate <=> 3-Phosphoglycerate  (cytosol)
   Genes: Annotation_Ak83.CDS.14303 or Annotation_Ak83.CDS.11423

16. ATP:3-phospho-D-glycerate 1-phosphotransferase, EC 2.7.2.3
   H+ + ATP + 3-Phosphoglycerate <=> ADP + 1,3-Bisphospho-D-glycerate  (cytosol)
   Genes: Annotation_Ak83.CDS.13629

17. D-Glyceraldehyde-3-phosphate:NAD+ oxidoreductase(phosphorylating), EC 1.2.1.12, 1.2.1.59
   NAD + Phosphate + Glyceraldehyde3-phosphate <=> NADH + 1,3-Bisphospho-D-glycerate  (cytosol)
   Genes: Annotation_Ak83.CDS.13627

18. D-Glyceraldehyde-3-phosphate:NADP+ oxidoreductase(phosphorylating), EC 1.2.1.13, 1.2.1.59
   NADPH + 1,3-Bisphospho-D-glycerate => NADP + Phosphate + Glyceraldehyde3-phosphate  (cytosol)
   Genes: Annotation_Ak83.CDS.13627

19. D-Glyceraldehyde-3-phosphate ketol-isomerase, EC 5.3.1.1
   Glyceraldehyde3-phosphate <=> Glycerone-phosphate  (cytosol)
   Genes: Annotation_Ak83.CDS.13015 or Annotation_Ak83.CDS.12055

20. alpha-D-Glucose 1-epimerase, EC 5.1.3.3
   D-Glucose <=> beta-D-Glucose  (cytosol)
   Genes: Annotation_Ak83.CDS.13986

Subsystem: Glycolysis / Gluconeogenesis